One subsystem of blankName (saracardoso/Metabolic_Models), a genome-scale metabolic model of Homo sapiens: 8 reactions and 7 genes.

reaction | equation | compartment | EC | gene rule | PMID
MAR03027 | L-carnitine [cytosol] + malonyl-carnitin [peroxisome] -> L-carnitine [peroxisome] + malonyl-carnitin [cytosol] | several | - | - | 14598172, 18406340, 6361812, 8132483, 1735445, 1988962, 2351134, 2355017, 7892212 Closed in the default model.
MAR03033 | L-carnitine [cytosol] + L-octanoylcarnitine [peroxisome] <-> L-carnitine [peroxisome] + L-octanoylcarnitine [cytosol] | several | - | SLC25A20 or SLC25A29 | 14598172, 18406340, 6361812, 8132483, 1735445, 1988962, 2351134, 2355017, 7892212
MAR03034 | CoA + L-octanoylcarnitine <-> L-carnitine + octanoyl-CoA | peroxisome | 2.3.1.137 | CROT | 1735445, 1988962, 2355017, 6361812, 7892212
MAR03035 | L-carnitine [cytosol] + O-propanoylcarnitine [peroxisome] <-> L-carnitine [peroxisome] + O-propanoylcarnitine [cytosol] | several | - | SLC25A20 or SLC25A29 | -
MAR03037 | CoA + O-propanoylcarnitine <-> L-carnitine + propanoyl-CoA | peroxisome | 2.3.1.137 | CRAT | 2351134, 12562770
MAR03028 | CoA + malonyl-carnitin -> L-carnitine + malonyl-CoA | peroxisome | 2.3.1.21 | CPT1A or CPT1C or CPT1B | 1735445, 1988962, 2355017, 6361812, 7892212 Closed in the default model.
MAR03029 | L-carnitine [cytosol] + O-acetylcarnitine [peroxisome] -> L-carnitine [peroxisome] + O-acetylcarnitine [cytosol] | several | - | CRAT | 14598172, 1735445, 18406340, 1988962, 2351134, 2355017, 6361812, 7892212, 8132483 Closed in the default model.
MAR03030 | CoA + O-acetylcarnitine -> acetyl-CoA + L-carnitine | peroxisome | 2.3.1.7 | CRAT | 2351134, 12562770, 14598172, 2351134, 6361812, 8132483 Closed in the default model.

Subsystem: Carnitine shuttle (peroxisomal)